1382923.3 (emmamglass/Bacterial_Pathogens_GENRE_Database): Glycerophospholipid metabolism
Organism: Helicobacter pylori oki154
16 reactions and 10 genes.
The model file names no subsystems; reactions are grouped by the subsystem or pathway that their identifiers have in BiGG, VMH, KEGG or MetaCyc, so a group may be only a fragment of its pathway.
The model names genes by KEGG entries, such as lbj:LBJ_1632. These are probably homologs, not this organism's own genes.

1. Phsophatidyl-L-serine carboxy-lyase (rxn06090_c), EC 4.1.1.65
   ps_BS + H+ <=> Phosphatidylethanolamine + CO2  (cytosol)
   Genes: lbj:LBJ_1632 or hpye:HPOKI154_06865

2. Phosphatidylethanolamine 2-acylhydrolase (rxn06088_c), EC 3.1.1.4
   H2O + Phosphatidylethanolamine <=> L-2-Lysophosphatidylethanolamine + Carboxylic acid + H+  (cytosol)
   Genes: hpye:HPOKI154_02720

3. Phosphatidylserine 1-acylhydrolase (rxn06562_c), EC 3.1.1.32
   H2O + ps_BS <=> 2-Acyl-sn-glycero-3-phosphoserine + Carboxylic acid + H+  (cytosol)
   Genes: hpye:HPOKI154_02720

4. Phosphatidylethanolamine 1-acylhydrolase (rxn06089_c), EC 3.1.1.32
   H2O + Phosphatidylethanolamine <=> L-1-Lysophosphatidylethanolamine + Carboxylic acid + H+  (cytosol)
   Genes: hpye:HPOKI154_02720

5. Phosphatidylethanolamine phosphatidohydrolase (rxn06086_c), EC 3.1.4.4
   H2O + Phosphatidylethanolamine <=> H+ + Aminoethanol + 1,2-diacyl-sn-glycerol 3-phosphate  (cytosol)
   Genes: hmr:Hipma_0927

6. CDPdiacylglycerol phosphatidylhydrolase (rxn06041_c), EC 3.6.1.26
   CDP-diacylglycerol + H2O <=> CMP + 1,2-diacyl-sn-glycerol 3-phosphate + 2 H+  (cytosol)
   Genes: hpye:HPOKI154_04440

7. CTP:phosphatidate cytidyltransferase (rxn06043_c), EC 2.7.7.41
   CTP + 1,2-diacyl-sn-glycerol 3-phosphate <=> PPi + CDP-diacylglycerol  (cytosol)
   Genes: hpye:HPOKI154_01175

8. CDPdiacylglycerol:sn-glycerol-3-phosphate 3-phosphatidyltransferase (rxn06045_c), EC 2.7.8.5
   Glycerol-3-phosphate + CDP-diacylglycerol <=> CMP + H+ + Phosphatidylglycerophosphate  (cytosol)
   Genes: hpye:HPOKI154_02265

9. Phosphatidylglycerophosphate phosphohydrolase (rxn06080_c), EC 3.1.3.27
   Phosphatidylglycerophosphate + H2O <=> Phosphate + Phosphatidylglycerol  (cytosol)
   Genes: hpye:HPOKI154_03740

10. cardiolipin synthase (rxn07267_c), EC 2.7.8.-
   2 Phosphatidylglycerol <=> Glycerol + Cardiolipin  (cytosol)
   Genes: acit:HPK19_19135

11. Phosphatidylcholine phosphatidohydrolase (rxn05963_c), EC 3.1.4.4
   H2O + Lecithin <=> Choline + H+ + 1,2-diacyl-sn-glycerol 3-phosphate  (cytosol)
   Genes: hmr:Hipma_0927

12. 1.1.1.8-RXN (rxn37873_c), EC 1.1.1.94
   Glycerol-3-phosphate + NAD <=> Glycerone-phosphate + NADH + H+  (cytosol)
   Genes: hpye:HPOKI154_04900

13. Glycerol-3-Phosphate Dehydrogenase (Nad(P)+)-(Nadp) (rxn31786_c), EC 1.1.1.94
   NADP + Glycerol-3-phosphate <=> NADPH + H+ + Glycerone-phosphate  (cytosol)
   Genes: hpye:HPOKI154_04900

14. Phosphatidylcholine 2-acylhydrolase (rxn15169_c), EC 3.1.1.4
   H2O + Lecithin <=> Fatty acid + H+ + 2-Lysolecithin  (cytosol)
   Genes: hpye:HPOKI154_02720

15. Phosphatidylcholine 1-acylhydrolase (rxn15170_c), EC 3.1.1.32
   H2O + Lecithin <=> 3-Lysolecithin + H+ + Fatty acid  (cytosol)
   Genes: hpye:HPOKI154_02720

16. 2,3-bis-(O-phytanyl)-sn-glycerol 1-phosphate:acceptor oxidoreductase (rxn40163_c), EC 1.3.99.34
   A + (2S)-2,3-bis{[(3R,7R,11R)-3,7,11,15-tetramethylhexadecyl]oxy}propyl phosphate <=> 2,3-Bis-O-(geranylgeranyl)glycerol 1-phosphate + AH2  (cytosol)